One subsystem of gapseq_com (YunliEricHsieh/IMIC), a genome-scale metabolic model of an organism or community that the file does not name: 15 reactions and 29 genes.
The model file names no subsystems; reactions are grouped by the subsystem or pathway that their identifiers have in BiGG, VMH, KEGG or MetaCyc, so a group may be only a fragment of its pathway.

1. UTP:N-acetyl-alpha-D-glucosamine-1-phosphate uridylyltransferase
   UTP-c0 + N-Acetyl-D-glucosamine1-phosphate-c0 => PPi-c0 + UDP-N-acetylglucosamine-c0  (c 8)
   Genes: HLX50_10805

2. UTP:N-acetyl-alpha-D-glucosamine-1-phosphate uridylyltransferase
   PPi-c0 + UDP-N-acetylglucosamine-c0 => UTP-c0 + N-Acetyl-D-glucosamine1-phosphate-c0  (c 8)
   Genes: HLX50_07105 or HLX50_07185 or HLX50_07970 or HLX50_16125 or HLX50_19530 or HLX50_20155 or HLX50_22685 or HLX50_23205

3. L-glutamine:D-fructose-6-phosphate isomerase (deaminating)
   D-fructose-6-phosphate-c0 + L-Glutamine-c0 => D-Glucosamine phosphate-c0 + L-Glutamate-c0  (c 8)
   Genes: HLX50_12035

4. L-glutamine:D-fructose-6-phosphate isomerase (deaminating)
   D-Glucosamine phosphate-c0 + L-Glutamate-c0 => D-fructose-6-phosphate-c0 + L-Glutamine-c0  (c 8)

5. D-glucose-6-phosphate aldose-ketose-isomerase
   D-fructose-6-phosphate-c0 => D-glucose-6-phosphate-c0  (c 8)
   Genes: HLX50_08390

6. D-glucose-6-phosphate aldose-ketose-isomerase
   D-glucose-6-phosphate-c0 => D-fructose-6-phosphate-c0  (c 8)
   Genes: HLX50_01315 or HLX50_08790 or HLX50_21035

7. beta-D-Glucose 6-phosphate ketol-isomerase
   D-fructose-6-phosphate-c0 => beta-D-Glucose 6-phosphate-c0  (c 8)
   Genes: HLX50_09790

8. beta-D-Glucose 6-phosphate ketol-isomerase
   beta-D-Glucose 6-phosphate-c0 => D-fructose-6-phosphate-c0  (c 8)
   Genes: HLX50_08110

9. alpha-D-Glucose 6-phosphate ketol-isomerase
   D-fructose-6-phosphate-c0 => alpha-D-Glucose 6-phosphate-c0  (c 8)
   Genes: HLX50_07270

10. alpha-D-Glucose 6-phosphate ketol-isomerase
   alpha-D-Glucose 6-phosphate-c0 => D-fructose-6-phosphate-c0  (c 8)
   Genes: HLX50_09540 or HLX50_09810

11. alpha-D-Glucose 6-phosphate ketol-isomerase
   beta-D-Glucose 6-phosphate-c0 => D-glucose-6-phosphate-c0  (c 8)
   Genes: HLX50_04270 or HLX50_22380

12. alpha-D-Glucose 6-phosphate ketol-isomerase
   D-glucose-6-phosphate-c0 => beta-D-Glucose 6-phosphate-c0  (c 8)
   Genes: HLX50_05355 or HLX50_09775 or HLX50_10420 or HLX50_18945 or HLX50_19225

13. D-Glucosamine 1-phosphate 1,6-phosphomutase
   D-Glucosamine phosphate-c0 => D-Glucosamine1-phosphate-c0  (c 8)
   Genes: HLX50_09400

14. D-Glucosamine 1-phosphate 1,6-phosphomutase
   D-Glucosamine1-phosphate-c0 => D-Glucosamine phosphate-c0  (c 8)
   Genes: HLX50_20590

15. Acetyl-CoA:D-glucosamine-1-phosphate N-acetyltransferase
   Acetyl-CoA-c0 + D-Glucosamine1-phosphate-c0 => H+-c0 + CoA-c0 + N-Acetyl-D-glucosamine1-phosphate-c0  (c 8)
   Genes: HLX50_05355 or HLX50_07855 or HLX50_09775 or HLX50_10420 or HLX50_18945 or HLX50_19225

Subsystem: UDP-N-acetyl-D-glucosamine biosynthesis I